One subsystem of AGORA2 Blautia nov ERR2230130, a genome-scale metabolic model of Blautia nov ERR2230130, version 2.01: 3 reactions and 6 genes.

reaction | equation | compartment | EC | gene rule | PMID
adenosylmethionine-8-amino-7-oxononanoate transaminase | 8-Amino-7-oxononanoate + S-Adenosyl-L-methionine <-> S-Adenosyl-4-methylthio-2-oxobutanoate + 7,8-Diaminononanoate | cytosol | 2.6.1.62 | ERR2230130.contigs.RAST.CDS.2847 | -
biotin-carboxyl-carrier-protein:carbon-dioxide ligase (ADP-forming) | Holocarboxylase (biotin covalent bound to Lys residue of apoC) + ATP + Bicarbonate -> ADP + Carboxybiotin-carboxyl-carrier protein + proton + hydrogenphosphate | cytosol | - | unknown gene and ERR2230130.contigs.RAST.CDS.2904 and ERR2230130.contigs.RAST.CDS.2902 and (ERR2230130.contigs.RAST.CDS.1964 or ERR2230130.contigs.RAST.CDS.2934) | -
Biotin synthase | S-Adenosyl-L-methionine + Dethiobiotin + Sulfur -> Biotin + 5-Deoxyadenosine + proton + L-methionine | cytosol | 2.8.1.6 | ERR2230130.contigs.RAST.CDS.3456 | -

Subsystem: Biotin metabolism